Cardiolipin Biosynthesis CL(14:0/18:2(9Z,11Z)/20:0/i-24:0) (SMP0221011, PW222704)

Organism: Homo sapiens
Category: Metabolite Pathway / Metabolic

Summary
Cardiolipin (CL) is an important component of the inner mitochondrial membrane where it constitutes about 20% of the total lipid composition. It is essential for the optimal function of numerous enzymes that are involved in mitochondrial energy metabolism (Wikipedia). Cardiolipin biosynthesis occurs mainly in the mitochondria, but there also exists an alternative synthesis route for CDP-diacylglycerol that takes place in the endoplasmic reticulum. This second route may supplement this pathway. All membrane-localized enzymes are coloured dark green in the image. First, dihydroxyacetone phosphate (or glycerone phosphate) from glycolysis is used by the cytosolic enzyme glycerol-3-phosphate dehydrogenase [NAD(+)] to synthesize sn-glycerol 3-phosphate. Second, the mitochondrial outer membrane enzyme glycerol-3-phosphate acyltransferase esterifies an acyl-group to the sn-1 position of sn-glycerol 3-phosphate to form 1-acyl-sn-glycerol 3-phosphate (lysophosphatidic acid or LPA). Third, the enzyme 1-acyl-sn-glycerol-3-phosphate acyltransferase converts LPA into phosphatidic acid (PA or 1,2-diacyl-sn-glycerol 3-phosphate) by esterifying an acyl-group to the sn-2 position of the glycerol backbone. PA is then transferred to the inner mitochondrial membrane to continue cardiolipin synthesis. Fourth, magnesium-dependent phosphatidate cytidylyltransferase catalyzes the conversion of PA into CDP-diacylglycerol. Fifth, CDP-diacylglycerol--glycerol-3-phosphate 3-phosphatidyltransferase synthesizes phosphatidylglycerophosphate (PGP). Sixth, phosphatidylglycerophosphatase and protein-tyrosine phosphatase dephosphorylates PGP to form phosphatidylglycerol (PG). Last, cardiolipin synthase catalyzes the synthesis of cardiolipin by transferring a phosphatidyl group from a second CDP-diacylglycerol to PG. It requires a divalent metal cation cofactor.

Reactions among these elements
1. Dihydroxyacetone phosphate + NADH => Glycerol 3-phosphate + NAD; enzyme: Glycerol-3-phosphate dehydrogenase [NAD(+)], cytoplasmic (GPD1)
2. CDP-DG(14:0/18:1(9Z)) + Glycerol 3-phosphate => PGP(14:0/18:1(9Z)) + Cytidine monophosphate; enzyme: CDP-diacylglycerol--glycerol-3-phosphate 3-phosphatidyltransferase, mitochondrial
3. Tetradecanoyl-CoA  + Glycerol 3-phosphate => Coenzyme A + LysoPA(14:0/0:0); enzyme: Glycerol-3-phosphate acyltransferase (GPAM), glycerol-3-phosphate acyltransferase
4. LysoPA(14:0/0:0) + Oleoyl-CoA => Coenzyme A + PA(14:0/18:1(9Z)); enzyme: 1-Acyl-sn-glycerol-3-phosphate acyltransferase epsilon

Proteins
Glycerol-3-phosphate dehydrogenase [NAD(+)], cytoplasmic (GPD1, P21695); 1-Acyl-sn-glycerol-3-phosphate acyltransferase epsilon (AGPAT5, Q9NUQ2); Phosphatidate cytidylyltransferase 2 (CDS2, O95674); CDP-diacylglycerol--glycerol-3-phosphate 3-phosphatidyltransferase, mitochondrial (PGS1, Q32NB8); Phosphatidylglycerophosphatase and protein-tyrosine phosphatase 1 (PTPMT1, Q8WUK0); Cardiolipin synthase (CRLS1, Q9UJA2); Glycerol-3-phosphate acyltransferase

Genes in the diagram
GPAM

Metabolites
CDP-DG(14:0/18:1(9Z)); Coenzyme A; Cytidine monophosphate; Cytidine triphosphate; Dihydroxyacetone phosphate; Glycerol 3-phosphate; Hydrogen Ion; LysoPA(14:0/0:0); NAD; NADH; Oleoyl-CoA; PA(14:0/18:1(9Z)); PG(16:0/16:0); PGP(14:0/18:1(9Z)); Phosphate; Pyrophosphate; Tetradecanoyl-CoA ; Water

References
PMID 16678169, PMID 21173190, PMID 22409430, PMID 18238778, PMID 16460752, PMID 24549054, PMID 7772607, PMID 14702039, PMID 17974005